SRR22360822_bin.19 (ParkinsonLab/Chicken_microbiome): glycogen degradation II
Organism: an organism or community that the file does not name
6 reactions and 4 genes.

- Ribose 1-phosphate <-> ribose-5-phosphate in the cytosol. D-Ribose 1,5-phosphomutase (EC 5.4.2.7, 2.7.5.6), encoded by k141_116150_5859_6986. MetaNetX MNXR106810.
- Maltose + Amylotriose <-> D-Glucose + Maltotetraose in the cytosol. Amylomaltase (maltotriose) (EC 2.4.1.25, 2.4.1.3), encoded by k141_154398_2110_641 or k141_164699_3558_1699 or k141_26632_1572_3050. MetaNetX MNXR95800.
- Maltose + Maltotetraose <-> D-Glucose + Maltopentaose in the cytosol. Amylomaltase (maltotetraose) (EC 2.4.1.25, 2.4.1.3), encoded by k141_154398_2110_641 or k141_164699_3558_1699 or k141_26632_1572_3050. MetaNetX MNXR95801.
- Maltose + Maltopentaose <-> D-Glucose + Maltohexaose in the cytosol. Amylomaltase (maltopentaose) (EC 2.4.1.25, 2.4.1.3), encoded by k141_154398_2110_641 or k141_164699_3558_1699 or k141_26632_1572_3050. MetaNetX MNXR95802.
- Maltose + Maltohexaose <-> D-Glucose + Maltoheptaose in the cytosol. Amylomaltase (maltohexaose) (EC 2.4.1.25, 2.4.1.3), encoded by k141_154398_2110_641 or k141_164699_3558_1699 or k141_26632_1572_3050. MetaNetX MNXR95803.
- Ribose 1-phosphate <-> alpha-D-Ribose 5-phosphate in the cytosol. D-Ribose 1,5-phosphomutase (EC 5.4.2.7, 2.7.5.6), encoded by k141_116150_5859_6986.

Genes: k141_116150_5859_6986, k141_154398_2110_641, k141_164699_3558_1699, k141_26632_1572_3050